Pathway: Metabolic pathways - Streptomyces cinereoruber (part 5 of 9)
KEGG pathway scin01100
Organism: Streptomyces cinereoruber (Prokaryotes > Bacteria > Actinomycetota > Streptomyces)
Genes are placed on KEGG's reference pathway by orthology. The organism may not use every step.

Semi-phosphorylative Entner-Doudoroff pathway, gluconate => glycerate-3P (module M00308, partly present):
3. 2-Dehydro-3-deoxy-6-phospho-D-gluconate <=> D-Glyceraldehyde 3-phosphate + Pyruvate (R05605, EC 4.1.2.14). Catalysed by 2-dehydro-3-deoxyphosphogluconate aldolase / (4S)-4-hydroxy-2-oxoglutarate aldolase: eda (CP977_10365).
4. D-Glyceraldehyde 3-phosphate <=> 3-Phospho-D-glyceroyl phosphate. Reaction R01061 (CP977_03755, gap), as in step 6 of module M00001.
5. 3-Phospho-D-glyceroyl phosphate <=> 3-Phospho-D-glycerate. Reaction R01512 (pgk), as in step 7 of module M00001.

Molybdenum cofactor biosynthesis, GTP => molybdenum cofactor (module M00880, partly present):
1. GTP <=> (8S)-3',8-Cyclo-7,8-dihydroguanosine 5'-triphosphate. GTP + S-Adenosyl-L-methionine + Reduced acceptor <=> (8S)-3',8-Cyclo-7,8-dihydroguanosine 5'-triphosphate + 5'-Deoxyadenosine + L-Methionine + Acceptor (R09394, EC 4.1.99.22). Catalysed by GTP 3',8-cyclase: moaA (CP977_08185).
2. (8S)-3',8-Cyclo-7,8-dihydroguanosine 5'-triphosphate <=> Precursor Z. (8S)-3',8-Cyclo-7,8-dihydroguanosine 5'-triphosphate + H2O <=> Precursor Z + Diphosphate (R11372, EC 4.6.1.17). Catalysed by cyclic pyranopterin monophosphate synthase: moaC (CP977_14360).
3. Precursor Z <=> Molybdopterin. Precursor Z + 2 Thiocarboxy-[sulfur-carrier protein] <=> Molybdopterin + 2 Sulfur-carrier protein (R09395, EC 2.8.1.12). Catalysed by molybdopterin synthase catalytic subunit: CP977_22965.
4. Molybdopterin <=> Adenylated molybdopterin. Reaction R09726. No gene is listed for this step.
5. Adenylated molybdopterin <=> Molybdoenzyme molybdenum cofactor. Adenylated molybdopterin + Molybdate <=> Molybdoenzyme molybdenum cofactor + AMP + H2O (R09735, EC 2.10.1.1). Catalysed by molybdopterin molybdotransferase: CP977_14365, CP977_17250.

Ergothioneine biosynthesis, bacteria, histidine => ergothioneine (module M01062, partly present):
1. L-Glutamate + L-Cysteine <=> gamma-L-Glutamyl-L-cysteine. ATP + L-Glutamate + L-Cysteine <=> ADP + Orthophosphate + gamma-L-Glutamyl-L-cysteine (R00894, EC 6.3.2.2). Catalysed by glutamate---cysteine ligase: egtA (CP977_30685); glutamate---cysteine ligase / carboxylate-amine ligase: CP977_02480, CP977_31690.
2. New starting compound: L-Histidine <=> Hercynine. L-Histidine + 3 S-Adenosyl-L-methionine + H+ <=> Hercynine + 3 S-Adenosyl-L-homocysteine (R01169, EC 2.1.1.44). Catalysed by L-histidine Nalpha-methyltransferase: egtD (CP977_30670).
3. gamma-L-Glutamyl-L-cysteine + Hercynine <=> gamma-L-Glutamyl-S-(hercyn-2-yl)-L-cysteine S-oxide. Hercynine + gamma-L-Glutamyl-L-cysteine + Oxygen <=> gamma-L-Glutamyl-S-(hercyn-2-yl)-L-cysteine S-oxide + H2O (R11013, EC 1.14.99.50). Catalysed by gamma-glutamyl hercynylcysteine S-oxide synthase: egtB (CP977_30680).
4. gamma-L-Glutamyl-S-(hercyn-2-yl)-L-cysteine S-oxide <=> S-(Hercyn-2-yl)-L-cysteine S-oxide. gamma-L-Glutamyl-S-(hercyn-2-yl)-L-cysteine S-oxide + H2O <=> S-(Hercyn-2-yl)-L-cysteine S-oxide + L-Glutamate (R11021, EC 3.5.1.118). Catalysed by gamma-glutamyl hercynylcysteine S-oxide hydrolase: egtC (CP977_30675).
5. S-(Hercyn-2-yl)-L-cysteine S-oxide <=> Ergothioneine. Reaction R11023. No gene is listed for this step.

Phenylalanine biosynthesis, chorismate => phenylpyruvate => phenylalanine (module M00024, partly present):
1. Chorismate <=> Prephenate (R01715, EC 5.4.99.5). Catalysed by chorismate mutase: CP977_08995; chorismate mutase: CP977_21005; chorismate mutase: aroH (CP977_07845).
2. Prephenate <=> Phenylpyruvate. Prephenate <=> Phenylpyruvate + H2O + CO2 (R01373, EC 4.2.1.51). Catalysed by prephenate dehydratase: pheA (CP977_17890).
3. Phenylpyruvate <=> L-Phenylalanine. L-Phenylalanine + 2-Oxoglutarate <=> Phenylpyruvate + L-Glutamate (R00694, EC 2.6.1.1, 2.6.1.9). Catalysed by aspartate aminotransferase: CP977_20490; histidinol-phosphate aminotransferase: CP977_08360, CP977_09185, hisC.

C1-unit interconversion, prokaryotes (module M00140, partly present):
1. Tetrahydrofolate <=> 5,10-Methylenetetrahydrofolate. 5,10-Methylenetetrahydrofolate + Glycine + H2O <=> Tetrahydrofolate + L-Serine (R00945, EC 2.1.2.1). Catalysed by glycine hydroxymethyltransferase: CP977_21240, CP977_23665, CP977_24125.
2. 5,10-Methylenetetrahydrofolate <=> 5,10-Methenyltetrahydrofolate. 5,10-Methylenetetrahydrofolate + NADP+ <=> 5,10-Methenyltetrahydrofolate + NADPH (R01220, EC 1.5.1.5). Catalysed by methylenetetrahydrofolate dehydrogenase (NADP+) / methenyltetrahydrofolate cyclohydrolase: CP977_21150, CP977_32305.
3. 5,10-Methenyltetrahydrofolate <=> 10-Formyltetrahydrofolate. 5,10-Methenyltetrahydrofolate + H2O <=> 10-Formyltetrahydrofolate + H+ (R01655, EC 3.5.4.9). Catalysed by methylenetetrahydrofolate dehydrogenase (NADP+) / methenyltetrahydrofolate cyclohydrolase: CP977_21150, CP977_32305.
4. 10-Formyltetrahydrofolate <=> Tetrahydrofolate. Reaction R00943. No gene is listed for this step.

Histidine degradation, histidine => N-formiminoglutamate => glutamate (module M00045, partly present):
1. L-Histidine <=> Urocanate. L-Histidine <=> Urocanate + Ammonia (R01168, EC 4.3.1.3). Catalysed by histidine ammonia-lyase: hutH (CP977_21655).
2. Urocanate <=> 4-Imidazolone-5-propanoate. 4-Imidazolone-5-propanoate <=> Urocanate + H2O (R02914, EC 4.2.1.49). Catalysed by urocanate hydratase: CP977_13700.
3. 4-Imidazolone-5-propanoate <=> N-Formimino-L-glutamate. 4-Imidazolone-5-propanoate + H2O <=> N-Formimino-L-glutamate (R02288, EC 3.5.2.7). Catalysed by imidazolonepropionase: CP977_13685.
4. N-Formimino-L-glutamate <=> N-Formyl-L-glutamate. Reaction R02286. No gene is listed for this step.
5. N-Formyl-L-glutamate <=> L-Glutamate. Reaction R00525. No gene is listed for this step.

Isoleucine biosynthesis, pyruvate => 2-oxobutanoate (module M00535, partly present):
1. Pyruvate <=> (R)-2-Methylmalate. Reaction R07399. No gene is listed for this step.
2. (R)-2-Methylmalate <=> 2-Methylmaleate. (R)-2-Methylmalate <=> 2-Methylmaleate + H2O (R03896, EC 4.2.1.35). Catalysed by 3-isopropylmalate/(R)-2-methylmalate dehydratase large subunit: leuC; 3-isopropylmalate/(R)-2-methylmalate dehydratase small subunit: leuD.
3. 2-Methylmaleate <=> D-erythro-3-Methylmalate. 2-Methylmaleate + H2O <=> D-erythro-3-Methylmalate (R03898, EC 4.2.1.35). Catalysed by 3-isopropylmalate/(R)-2-methylmalate dehydratase large subunit: leuC; 3-isopropylmalate/(R)-2-methylmalate dehydratase small subunit: leuD.
4. D-erythro-3-Methylmalate <=> 2-Oxobutanoate. 2-Oxobutanoate + CO2 + NADH + H+ <=> D-erythro-3-Methylmalate + NAD+ (R00994, EC 1.1.1.85). Catalysed by 3-isopropylmalate dehydrogenase: CP977_24430.

dTDP-D-forosamine biosynthesis (module M00802, partly present):
1. dTDP-4-oxo-6-deoxy-D-glucose <=> dTDP-3,4-dioxo-2,6-dideoxy-D-glucose. dTDP-4-oxo-6-deoxy-D-glucose <=> dTDP-3,4-dioxo-2,6-dideoxy-D-glucose + H2O (R05518, EC 4.2.1.159). Catalysed by dTDP-4-dehydro-6-deoxy-alpha-D-glucopyranose 2,3-dehydratase: CP977_28090.
2. dTDP-3,4-dioxo-2,6-dideoxy-D-glucose <=> dTDP-4-oxo-2,6-dideoxy-D-glucose. dTDP-3,4-dioxo-2,6-dideoxy-D-glucose + NADPH + H+ <=> dTDP-4-oxo-2,6-dideoxy-D-glucose + NADP+ (R05526, EC 1.1.1.384). Catalysed by dTDP-3,4-didehydro-2,6-dideoxy-alpha-D-glucose 3-reductase: CP977_27975.
3. dTDP-4-oxo-2,6-dideoxy-D-glucose <=> dTDP-4-oxo-2,3,6-trideoxy-D-glucose. dTDP-4-oxo-2,6-dideoxy-D-glucose + Reduced ferredoxin + H+ <=> dTDP-4-oxo-2,3,6-trideoxy-D-glucose + H2O + Oxidized ferredoxin (R08930, EC 4.2.1.164). Catalysed by dTDP-4-dehydro-2,6-dideoxy-D-glucose 3-dehydratase: rfbH (CP977_27990).
4. dTDP-4-oxo-2,3,6-trideoxy-D-glucose <=> dTDP-4-amino-2,3,4,6-tetradeoxy-D-glucose. Reaction R08931. No gene is listed for this step.
5. dTDP-4-amino-2,3,4,6-tetradeoxy-D-glucose <=> dTDP-D-forosamine. Reaction R08932. No gene is listed for this step.

dTDP-L-megosamine biosynthesis (module M00800, partly present):
1. dTDP-4-oxo-6-deoxy-D-glucose <=> dTDP-3,4-dioxo-2,6-dideoxy-D-glucose. Reaction R05518 (CP977_28090), as in step 1 of module M00802.
2. dTDP-3,4-dioxo-2,6-dideoxy-D-glucose <=> dTDP-3-amino-2,3,6-trideoxy-4-keto-D-glucose. dTDP-3,4-dioxo-2,6-dideoxy-D-glucose + L-Glutamate <=> dTDP-3-amino-2,3,6-trideoxy-4-keto-D-glucose + 2-Oxoglutarate (R06631, EC 2.6.1.-). Catalysed by dTDP-3-amino-2,3,6-trideoxy-4-keto-D-glucose/dTDP-3-amino-3,4,6-trideoxy-alpha-D-glucose/dTDP-2,6-dideoxy-D-kanosamine transaminase: CP977_28095.
3. dTDP-3-amino-2,3,6-trideoxy-4-keto-D-glucose <=> dTDP-3-N,N-dimethylamino-2,3,6-trideoxy-4-keto-D-glucose. Reaction R11045. No gene is listed for this step.
4. dTDP-3-N,N-dimethylamino-2,3,6-trideoxy-4-keto-D-glucose <=> dTDP-3-N,N-dimethylamino-4-oxo-2,3,6-trideoxy-L-allose (R11046, EC 5.1.3.-). Catalysed by 5-epimerase: CP977_28080.
5. dTDP-3-N,N-dimethylamino-4-oxo-2,3,6-trideoxy-L-allose <=> dTDP-L-megosamine. Reaction R11047. No gene is listed for this step.

Guanine ribonucleotide degradation, GMP => Urate (module M00959, partly present):
1. GMP <=> Guanosine. GMP + H2O <=> Guanosine + Orthophosphate (R01227, EC 3.1.3.5). Catalysed by 5'-nucleotidase: CP977_18805; 5'-nucleotidase: CP977_12695.
2. Guanosine <=> Guanine. Guanosine + Orthophosphate <=> Guanine + alpha-D-Ribose 1-phosphate (R02147, EC 2.4.2.1). Catalysed by purine-nucleoside phosphorylase: CP977_21585; purine-nucleoside/S-methyl-5'-thioadenosine phosphorylase / adenosine deaminase: pgeF.
3. Guanine <=> Xanthine. Reaction R01676. No gene is listed for this step.
4. Xanthine <=> Urate. Reaction R02103 (CP977_29040, CP977_29045, CP977_01985, xdhB, CP977_29050), as in step 1 of module M00546.

Thiamine salvage pathway, HMP/HET => TMP (module M00899, partly present):
1. 5-(2-Hydroxyethyl)-4-methylthiazole <=> 4-Methyl-5-(2-phosphooxyethyl)thiazole. Reaction R04448. No gene is listed for this step.
2. New starting compound: 4-Amino-5-hydroxymethyl-2-methylpyrimidine <=> 4-Amino-2-methyl-5-(phosphooxymethyl)pyrimidine. ATP + 4-Amino-5-hydroxymethyl-2-methylpyrimidine <=> ADP + 4-Amino-2-methyl-5-(phosphooxymethyl)pyrimidine (R03471, EC 2.7.1.49). Catalysed by hydroxymethylpyrimidine/phosphomethylpyrimidine kinase: thiD.
3. 4-Amino-2-methyl-5-(phosphooxymethyl)pyrimidine <=> 4-Amino-5-hydroxymethyl-2-methylpyrimidine diphosphate. Reaction R04509 (thiD), as in step 7 of module M00895.
4. 4-Amino-5-hydroxymethyl-2-methylpyrimidine diphosphate + 4-Methyl-5-(2-phosphooxyethyl)thiazole <=> Thiamin monophosphate. 4-Amino-5-hydroxymethyl-2-methylpyrimidine diphosphate + 4-Methyl-5-(2-phosphooxyethyl)thiazole <=> Diphosphate + Thiamin monophosphate (R03223, EC 2.5.1.3). Catalysed by thiamine-phosphate pyrophosphorylase: CP977_09455.

Polyamine biosynthesis, arginine => agmatine => putrescine => spermidine (module M00133, partly present):
1. L-Arginine <=> Agmatine. L-Arginine <=> Agmatine + CO2 (R00566, EC 4.1.1.19). Catalysed by arginine decarboxylase: CP977_31705.
2. Agmatine <=> Putrescine. Reaction R01157. No gene is listed for this step.
3. New starting compound: S-Adenosyl-L-methionine <=> S-Adenosylmethioninamine. Reaction R00178. No gene is listed for this step.
4. S-Adenosylmethioninamine + Putrescine <=> Spermidine. S-Adenosylmethioninamine + Putrescine <=> 5'-Methylthioadenosine + Spermidine (R01920, EC 2.5.1.16). Catalysed by spermidine synthase: CP977_16505.

Acylglycerol degradation (module M00098, partly present):
1. Triacylglycerol <=> 1,2-Diacyl-sn-glycerol. Triacylglycerol + H2O <=> 1,2-Diacyl-sn-glycerol + Fatty acid (R02250, EC 3.1.1.3). Catalysed by triacylglycerol lipase: CP977_00385.
2. 1,2-Diacyl-sn-glycerol <=> 1-Acylglycerol. 1,2-Diacyl-sn-glycerol + H2O <=> 1-Acylglycerol + Fatty acid (R02687, EC 3.1.1.3). Catalysed by triacylglycerol lipase: CP977_00385.
3. 1-Acylglycerol <=> Glycerol. Reaction R01351. No gene is listed for this step.

Assimilatory nitrate reduction, nitrate => ammonia (module M00531, partly present):
1. Nitrate <=> Nitrite. Nitrite + Acceptor + H2O <=> Nitrate + Reduced acceptor (R00798, EC 1.7.99.-). Catalysed by assimilatory nitrate reductase electron transfer subunit: CP977_11165; assimilatory nitrate reductase catalytic subunit: CP977_11120, CP977_14430.
2. Nitrite <=> Ammonia. Ammonia + 3 NAD+ + 2 H2O <=> Nitrite + 3 NADH + 3 H+ (R00787, EC 1.7.1.15). Catalysed by nitrite reductase (NADH) large subunit: CP977_11170; nitrite reductase (NADH) small subunit: CP977_11175.

Neocarzinostatin naphthoate moiety biosynthesis, malonyl-CoA => 2-hydroxy-5-methyl-1-naphthoate => 2-hydroxy-7-methoxy-5-methyl-1-naphthoyl-CoA (module M00830, partly present):
1. Malonyl-CoA <=> 2-Hydroxy-5-methyl-1-naphthoate. Reaction R11125. No gene is listed for this step.
2. 2-Hydroxy-5-methyl-1-naphthoate <=> 2,7-Dihydroxy-5-methyl-1-naphthoate. 2-Hydroxy-5-methyl-1-naphthoate + 2 Reduced ferredoxin + 2 H+ + Oxygen <=> 2,7-Dihydroxy-5-methyl-1-naphthoate + 2 Oxidized ferredoxin + H2O (R10796, EC 1.14.15.31). Catalysed by 2-hydroxy-5-methyl-1-naphthoate 7-hydroxylase: CP977_01840, CP977_03670, CP977_10085, CP977_31880.
3. 2,7-Dihydroxy-5-methyl-1-naphthoate <=> 2-Hydroxy-7-methoxy-5-methyl-1-naphthoate. S-Adenosyl-L-methionine + 2,7-Dihydroxy-5-methyl-1-naphthoate <=> S-Adenosyl-L-homocysteine + 2-Hydroxy-7-methoxy-5-methyl-1-naphthoate (R10963, EC 2.1.1.303). Catalysed by 2,7-dihydroxy-5-methyl-1-naphthoate 7-O-methyltransferase: CP977_27955.
4. 2-Hydroxy-7-methoxy-5-methyl-1-naphthoate <=> 2-Hydroxy-7-methoxy-5-methyl-1-naphthoyl-CoA. Reaction R10771. No gene is listed for this step.

dTDP-D-desosamine biosynthesis (module M00797, partly present):
1. dTDP-4-oxo-6-deoxy-D-glucose <=> dTDP-4-amino-4,6-dideoxy-D-glucose. Reaction R02773. No gene is listed for this step.
2. dTDP-4-amino-4,6-dideoxy-D-glucose <=> dTDP-3-oxo-4,6-dideoxy-D-glucose. Reaction R08583. No gene is listed for this step.
3. dTDP-3-oxo-4,6-dideoxy-D-glucose <=> dTDP-3-amino-3,4,6-trideoxy-D-glucose. dTDP-3-oxo-4,6-dideoxy-D-glucose + L-Glutamate <=> dTDP-3-amino-3,4,6-trideoxy-D-glucose + 2-Oxoglutarate (R06426, EC 2.6.1.106). Catalysed by dTDP-3-amino-2,3,6-trideoxy-4-keto-D-glucose/dTDP-3-amino-3,4,6-trideoxy-alpha-D-glucose/dTDP-2,6-dideoxy-D-kanosamine transaminase: CP977_28095.
4. dTDP-3-amino-3,4,6-trideoxy-D-glucose <=> dTDP-D-desosamine. dTDP-3-amino-3,4,6-trideoxy-D-glucose + 2 S-Adenosyl-L-methionine <=> dTDP-D-desosamine + 2 S-Adenosyl-L-homocysteine (R06427, EC 2.1.1.234). Catalysed by dTDP-3-amino-3,4,6-trideoxy-alpha-D-glucopyranose N,N-dimethyltransferase: CP977_27965, CP977_28100.

dTDP-L-Rha biosynthesis, Glc-1P => dTDP-L-Rha (module M00793, partly present):
1. D-Glucose 1-phosphate <=> dTDP-glucose. dTTP + D-Glucose 1-phosphate <=> Diphosphate + dTDP-glucose (R02328, EC 2.7.7.24). Catalysed by glucose-1-phosphate thymidylyltransferase: rfbA (CP977_27930).
2. dTDP-glucose <=> dTDP-4-oxo-6-deoxy-D-glucose. dTDP-glucose <=> dTDP-4-oxo-6-deoxy-D-glucose + H2O (R06513, EC 4.2.1.46). Catalysed by dTDP-glucose 4,6-dehydratase: rfbB (CP977_28025).
3. dTDP-4-oxo-6-deoxy-D-glucose <=> dTDP-4-dehydro-beta-L-rhamnose. Reaction R06514. No gene is listed for this step.
4. dTDP-4-dehydro-beta-L-rhamnose <=> dTDP-L-rhamnose. Reaction R02777. No gene is listed for this step.

Zeaxanthin biosynthesis, lycopene => beta-carotene => zeaxanthin (module M01045, partly present):
1. Lycopene <=> gamma-Carotene (R05341, EC 5.5.1.19). Catalysed by lycopene beta-cyclase: CP977_26930.
2. gamma-Carotene <=> beta-Carotene (R03824, EC 5.5.1.19). Catalysed by lycopene beta-cyclase: CP977_26930.
3. beta-Carotene => beta-Cryptoxanthin. Reaction R07558. No gene is listed for this step.
4. beta-Cryptoxanthin => Zeaxanthin. Reaction R07559. No gene is listed for this step.

Further reactions:
Acetoacetyl-[acp] <=> (3R)-3-Hydroxybutanoyl-[acyl-carrier protein]. (3R)-3-Hydroxybutanoyl-[acyl-carrier protein] + NADP+ <=> Acetoacetyl-[acp] + NADPH + H+ (R04533, EC 1.1.1.100). Catalysed by 3-oxoacyl-[acyl-carrier protein] reductase: CP977_02385, CP977_05495, fabG (CP977_08150), CP977_08250, CP977_08475, CP977_14545, CP977_27360, CP977_27690, CP977_28665, CP977_31100.
Butyryl-[acp] + Malonyl-[acyl-carrier protein] <=> 3-Oxohexanoyl-[acp]. Butyryl-[acp] + Malonyl-[acyl-carrier protein] <=> 3-Oxohexanoyl-[acp] + CO2 + Acyl-carrier protein (R04952, EC 2.3.1.179). Catalysed by 3-oxoacyl-[acyl-carrier-protein] synthase II: fabF.
3-Oxohexanoyl-[acp] <=> (3R)-3-Hydroxyhexanoyl-[acyl-carrier protein]. (3R)-3-Hydroxyhexanoyl-[acyl-carrier protein] + NADP+ <=> 3-Oxohexanoyl-[acp] + NADPH + H+ (R04953, EC 1.1.1.100). Catalysed by 3-oxoacyl-[acyl-carrier protein] reductase: CP977_02385, CP977_05495, fabG, CP977_08250, CP977_08475, CP977_14545, CP977_27360, CP977_27690, CP977_28665, CP977_31100.
Hexanoyl-[acp] + Malonyl-[acyl-carrier protein] <=> 3-Oxooctanoyl-[acp]. Hexanoyl-[acp] + Malonyl-[acyl-carrier protein] <=> 3-Oxooctanoyl-[acp] + CO2 + Acyl-carrier protein (R04957, EC 2.3.1.179). Catalysed by 3-oxoacyl-[acyl-carrier-protein] synthase II: fabF.
3-Oxooctanoyl-[acp] <=> (3R)-3-Hydroxyoctanoyl-[acyl-carrier protein]. (3R)-3-Hydroxyoctanoyl-[acyl-carrier protein] + NADP+ <=> 3-Oxooctanoyl-[acp] + NADPH + H+ (R04536, EC 1.1.1.100). Catalysed by 3-oxoacyl-[acyl-carrier protein] reductase: CP977_02385, CP977_05495, fabG, CP977_08250, CP977_08475, CP977_14545, CP977_27360, CP977_27690, CP977_28665, CP977_31100.
Octanoyl-[acp] + Malonyl-[acyl-carrier protein] <=> 3-Oxodecanoyl-[acp]. Octanoyl-[acp] + Malonyl-[acyl-carrier protein] <=> 3-Oxodecanoyl-[acp] + CO2 + Acyl-carrier protein (R04960, EC 2.3.1.179). Catalysed by 3-oxoacyl-[acyl-carrier-protein] synthase II: fabF.
3-Oxodecanoyl-[acp] <=> (3R)-3-Hydroxydecanoyl-[acyl-carrier protein]. (3R)-3-Hydroxydecanoyl-[acyl-carrier protein] + NADP+ <=> 3-Oxodecanoyl-[acp] + NADPH (R04534, EC 1.1.1.100). Catalysed by 3-oxoacyl-[acyl-carrier protein] reductase: CP977_02385, CP977_05495, fabG, CP977_08250, CP977_08475, CP977_14545, CP977_27360, CP977_27690, CP977_28665, CP977_31100.
Decanoyl-[acp] + Malonyl-[acyl-carrier protein] <=> 3-Oxododecanoyl-[acp]. Decanoyl-[acp] + Malonyl-[acyl-carrier protein] <=> 3-Oxododecanoyl-[acp] + CO2 + Acyl-carrier protein (R04963, EC 2.3.1.179). Catalysed by 3-oxoacyl-[acyl-carrier-protein] synthase II: fabF.
3-Oxododecanoyl-[acp] <=> (3R)-3-Hydroxydodecanoyl-[acyl-carrier protein]. (3R)-3-Hydroxydodecanoyl-[acyl-carrier protein] + NADP+ <=> 3-Oxododecanoyl-[acp] + NADPH + H+ (R04964, EC 1.1.1.100). Catalysed by 3-oxoacyl-[acyl-carrier protein] reductase: CP977_02385, CP977_05495, fabG, CP977_08250, CP977_08475, CP977_14545, CP977_27360, CP977_27690, CP977_28665, CP977_31100.
Dodecanoyl-[acyl-carrier protein] + Malonyl-[acyl-carrier protein] <=> 3-Oxotetradecanoyl-[acp]. Dodecanoyl-[acyl-carrier protein] + Malonyl-[acyl-carrier protein] <=> 3-Oxotetradecanoyl-[acp] + CO2 + Acyl-carrier protein (R04726, EC 2.3.1.179). Catalysed by 3-oxoacyl-[acyl-carrier-protein] synthase II: fabF.
3-Oxotetradecanoyl-[acp] <=> (3R)-3-Hydroxytetradecanoyl-[acyl-carrier protein]. (3R)-3-Hydroxytetradecanoyl-[acyl-carrier protein] + NADP+ <=> 3-Oxotetradecanoyl-[acp] + NADPH + H+ (R04566, EC 1.1.1.100). Catalysed by 3-oxoacyl-[acyl-carrier protein] reductase: CP977_02385, CP977_05495, fabG, CP977_08250, CP977_08475, CP977_14545, CP977_27360, CP977_27690, CP977_28665, CP977_31100.
Tetradecanoyl-[acp] + Malonyl-[acyl-carrier protein] <=> 3-Oxohexadecanoyl-[acp]. Tetradecanoyl-[acp] + Malonyl-[acyl-carrier protein] <=> 3-Oxohexadecanoyl-[acp] + CO2 + Acyl-carrier protein (R04968, EC 2.3.1.179). Catalysed by 3-oxoacyl-[acyl-carrier-protein] synthase II: fabF.
3-Oxohexadecanoyl-[acp] <=> (3R)-3-Hydroxypalmitoyl-[acyl-carrier protein]. (3R)-3-Hydroxypalmitoyl-[acyl-carrier protein] + NADP+ <=> 3-Oxohexadecanoyl-[acp] + NADPH + H+ (R04543, EC 1.1.1.100). Catalysed by 3-oxoacyl-[acyl-carrier protein] reductase: CP977_02385, CP977_05495, fabG, CP977_08250, CP977_08475, CP977_14545, CP977_27360, CP977_27690, CP977_28665, CP977_31100.
3-Oxopropanoate <=> 3-Hydroxypropanoate. 3-Hydroxypropanoate + NADP+ <=> 3-Oxopropanoate + NADPH + H+ (R09289, EC 1.1.1.-). Catalysed by 3-hydroxypropanoate dehydrogenase: CP977_22245.
3-Hydroxypropionyl-CoA <=> Propenoyl-CoA. 3-Hydroxypropionyl-CoA <=> Propenoyl-CoA + H2O (R03045, EC 4.2.1.17). Catalysed by enoyl-CoA hydratase: CP977_24095; 3-hydroxyacyl-CoA dehydrogenase / enoyl-CoA hydratase / 3-hydroxybutyryl-CoA epimerase: CP977_28740.
2-Methylfumaryl-CoA <=> 3-Methylfumaryl-CoA (R09283, EC 5.4.1.3). Catalysed by 2-methylfumaryl-CoA isomerase: CP977_30950.
3-Methylfumaryl-CoA <=> (3S)-Citramalyl-CoA. 3-Methylfumaryl-CoA + H2O <=> (3S)-Citramalyl-CoA (R09282, EC 4.2.1.153). Catalysed by 3-methylfumaryl-CoA hydratase: CP977_30965.
Long-chain trans-2-enoyl-[acyl-carrier protein] => Long-chain acyl-[acyl-carrier protein]. Long-chain acyl-[acyl-carrier protein] + NAD+ <=> Long-chain trans-2-enoyl-[acyl-carrier protein] + NADH + H+ (R13261, EC 1.3.1.118). Catalysed by meromycolic acid enoyl-[acyl-carrier protein] reductase: fabI (CP977_08145).
Very-long-chain trans-2-enoyl-[acyl-carrier protein] => Very-long-chain acyl-[acyl-carrier protein]. Very-long-chain acyl-[acyl-carrier protein] + NAD+ <=> Very-long-chain trans-2-enoyl-[acyl-carrier protein] + NADH + H+ (R13265, EC 1.3.1.118). Catalysed by meromycolic acid enoyl-[acyl-carrier protein] reductase: fabI.
Ultra-long-chain mono-unsaturated trans-2-enoyl-[acyl-carrier protein] <=> Ultra-long-chain mono-unsaturated acyl-[acyl-carrier protein]. Ultra-long-chain mono-unsaturated acyl-[acyl-carrier protein] + NAD+ <=> Ultra-long-chain mono-unsaturated trans-2-enoyl-[acyl-carrier protein] + NADH + H+ (R13269, EC 1.3.1.118). Catalysed by meromycolic acid enoyl-[acyl-carrier protein] reductase: fabI.
Ultra-long-chain di-unsaturated trans-2-enoyl-[acyl-carrier protein] <=> Ultra-long-chain di-unsaturated acyl-[acyl-carrier protein]. Ultra-long-chain di-unsaturated acyl-[acyl-carrier protein] + NAD+ <=> Ultra-long-chain di-unsaturated trans-2-enoyl-[acyl-carrier protein] + NADH + H+ (R13273, EC 1.3.1.118). Catalysed by meromycolic acid enoyl-[acyl-carrier protein] reductase: fabI.
OPC8-CoA <=> trans-2-Enoyl-OPC8-CoA. OPC8-CoA + FAD <=> trans-2-Enoyl-OPC8-CoA + FADH2 (R07888, EC 1.3.3.6). Catalysed by acyl-CoA oxidase: CP977_29845.
3-Oxo-OPC8-CoA <=> OPC6-CoA. OPC6-CoA + Acetyl-CoA <=> CoA + 3-Oxo-OPC8-CoA (R07891, EC 2.3.1.16). Catalysed by acetyl-CoA acyltransferase: CP977_26595.
OPC6-CoA <=> trans-2-Enoyl-OPC6-CoA. OPC6-CoA + FAD <=> trans-2-Enoyl-OPC6-CoA + FADH2 (R07892, EC 1.3.3.6). Catalysed by acyl-CoA oxidase: CP977_29845.
3-Oxo-OPC6-CoA <=> OPC4-CoA. OPC4-CoA + Acetyl-CoA <=> CoA + 3-Oxo-OPC6-CoA (R07895, EC 2.3.1.16). Catalysed by acetyl-CoA acyltransferase: CP977_26595.
OPC4-CoA <=> trans-2-Enoyl-OPC4-CoA. OPC4-CoA + FAD <=> trans-2-Enoyl-OPC4-CoA + FADH2 (R07896, EC 1.3.3.6). Catalysed by acyl-CoA oxidase: CP977_29845.
3-Oxo-OPC4-CoA <=> (+)-7-Isojasmonic acid CoA. (+)-7-Isojasmonic acid CoA + Acetyl-CoA <=> CoA + 3-Oxo-OPC4-CoA (R07899, EC 2.3.1.16). Catalysed by acetyl-CoA acyltransferase: CP977_26595.
(2S)-Ethylmalonyl-CoA <=> (2R)-Ethylmalonyl-CoA (R09979, EC 5.1.99.1). Catalysed by methylmalonyl-CoA/ethylmalonyl-CoA epimerase: mce.
(2R)-Ethylmalonyl-CoA <=> (2S)-Methylsuccinyl-CoA (R09292, EC 5.4.99.63). Catalysed by ethylmalonyl-CoA mutase: CP977_28230.
2-Oxoglutarate <=> L-Glutamate. L-Glutamate + NADP+ + H2O <=> 2-Oxoglutarate + Ammonia + NADPH + H+ (R00248, EC 1.4.1.13, 1.4.1.4). Catalysed by glutamate dehydrogenase (NADP+): CP977_20580; glutamate synthase (NADPH) large chain: CP977_09045; glutamate synthase (NADPH) small chain: CP977_09040.
L-Glutamate <=> L-threo-3-Methylaspartate. L-threo-3-Methylaspartate <=> L-Glutamate (R00262, EC 5.4.99.1). Catalysed by methylaspartate mutase sigma subunit: CP977_30265; methylaspartate mutase epsilon subunit: CP977_30270.
D-Erythrose 4-phosphate + Glycerone phosphate <=> Sedoheptulose 1,7-bisphosphate. Sedoheptulose 1,7-bisphosphate <=> Glycerone phosphate + D-Erythrose 4-phosphate (R01829, EC 4.1.2.13). Catalysed by fructose-bisphosphate aldolase, class II: CP977_16480, CP977_32605.
5'-Methylthioadenosine <=> 5-Methylthio-D-ribose. 5'-Methylthioadenosine + H2O <=> Adenine + 5-Methylthio-D-ribose (R01401, EC 3.2.2.9). Catalysed by adenosylhomocysteine nucleosidase: CP977_32520.
5'-Methylthioadenosine <=> S-Methyl-5-thio-D-ribose 1-phosphate. 5'-Methylthioadenosine + Orthophosphate <=> Adenine + S-Methyl-5-thio-D-ribose 1-phosphate (R01402, EC 2.4.2.28). Catalysed by purine-nucleoside/S-methyl-5'-thioadenosine phosphorylase / adenosine deaminase: pgeF.
Cobalt-sirohydrochlorin <=> Cobalt-factor III. Cobalt-sirohydrochlorin + S-Adenosyl-L-methionine <=> Cobalt-factor III + S-Adenosyl-L-homocysteine (R05808, EC 2.1.1.151). Catalysed by precorrin-2 C20-methyltransferase / precorrin-3B C17-methyltransferase: CP977_16865.
Cobalt-precorrin 4 <=> Cobalt-precorrin 5A. Cobalt-precorrin 4 + S-Adenosyl-L-methionine <=> Cobalt-precorrin 5A + S-Adenosyl-L-homocysteine (R05810, EC 2.1.1.271). Catalysed by precorrin-4/cobalt-precorrin-4 C11-methyltransferase: cobM.
Cobalt-precorrin 5B <=> Cobalt-precorrin 6. Cobalt-precorrin 5B + S-Adenosyl-L-methionine <=> Cobalt-precorrin 6 + S-Adenosyl-L-homocysteine (R07773, EC 2.1.1.195). Catalysed by cobalt-precorrin-5B (C1)-methyltransferase: CP977_16875.
Cobalt-precorrin 6 <=> Cobalt-dihydro-precorrin 6. Cobalt-precorrin 6 + NADH + H+ <=> Cobalt-dihydro-precorrin 6 + NAD+ (R05812, EC 1.3.1.106). Catalysed by precorrin-6A/cobalt-precorrin-6A reductase: CP977_16870.
Cobalt-dihydro-precorrin 6 <=> Cobalt-precorrin 7. Cobalt-dihydro-precorrin 6 + S-Adenosyl-L-methionine <=> Cobalt-precorrin 7 + S-Adenosyl-L-homocysteine + CO2 (R07774, EC 2.1.1.196). Catalysed by precorrin-6B C5,15-methyltransferase / cobalt-precorrin-6B C5,C15-methyltransferase: cbiE, CP977_16885.
Cobalt-precorrin 7 <=> Cobalt-precorrin 8. Cobalt-precorrin 7 + S-Adenosyl-L-methionine <=> Cobalt-precorrin 8 + S-Adenosyl-L-homocysteine (R07775, EC 2.1.1.289). Catalysed by precorrin-6B C5,15-methyltransferase / cobalt-precorrin-6B C5,C15-methyltransferase: cbiE, CP977_16885.
Cobalt-precorrin 8 <=> Cobyrinate (R05814, EC 5.4.99.60). Catalysed by precorrin-8X/cobalt-precorrin-8 methylmutase: CP977_16860.
Cobyrinate <=> Cob(II)yrinate a,c diamide. Cobyrinate + 2 L-Glutamine + 2 ATP + 2 H2O <=> Cob(II)yrinate a,c diamide + 2 L-Glutamate + 2 ADP + 2 Orthophosphate (R05815, EC 6.3.5.11). Catalysed by cobyrinic acid a,c-diamide synthase: CP977_08350.
trans-Anhydromevalonate 5-phosphate <=> Isopentenyl phosphate. trans-Anhydromevalonate 5-phosphate <=> Isopentenyl phosphate + CO2 (R12895, EC 4.1.1.126). Catalysed by flavin prenyltransferase: CP977_15095.
Dolichyl phosphate D-mannose + [Protein]-L-serine <=> (Man)1 (Ser/Thr)1. Dolichyl phosphate D-mannose + [Protein]-L-serine <=> Dolichyl phosphate + G13027 (R07620, EC 2.4.1.109). Catalysed by dolichyl-phosphate-mannose-protein mannosyltransferase: CP977_14190.
Chorismate <=> Isochorismate (R01717, EC 5.4.4.2). Catalysed by isochorismate synthase: dhbC (CP977_04050).
L-2-Aminoadipate <=> 2-Oxoadipate. L-2-Aminoadipate + 2-Oxoglutarate <=> 2-Oxoadipate + L-Glutamate (R01939, EC 2.6.1.39). Catalysed by 2-aminoadipate transaminase: CP977_12240, CP977_26240.
D-Glycerate <=> 2-Phospho-D-glycerate. D-Glycerate + ATP <=> 2-Phospho-D-glycerate + ADP (R08572, EC 2.7.1.165). Catalysed by glycerate 2-kinase: CP977_28160.
Pretetramid <=> 6-Methylpretetramide. S-Adenosyl-L-methionine + Pretetramid <=> S-Adenosyl-L-homocysteine + 6-Methylpretetramide (R09189, EC 2.1.1.-). Catalysed by C-methyltransferase: CP977_04295.
2-Phosphoglycolate <=> Glycolate. 2-Phosphoglycolate + H2O <=> Glycolate + Orthophosphate (R01334, EC 3.1.3.18). Catalysed by phosphoglycolate phosphatase: CP977_12725, CP977_19525.
Glycolate + Oxygen <=> Glyoxylate + Hydrogen peroxide (R00475, EC 1.1.3.15). Catalysed by glycolate dehydrogenase FAD-linked subunit: CP977_13030.
Glyoxylate + L-Glutamate <=> 2-Oxoglutarate + Glycine. Glycine + 2-Oxoglutarate <=> Glyoxylate + L-Glutamate (R00372, EC 2.6.1.-). Catalysed by 2-aminoadipate transaminase: CP977_12240, CP977_26240.
Glyoxylate <=> Glycine. L-Alanine + Glyoxylate <=> Pyruvate + Glycine (R00369, EC 2.6.1.-). Catalysed by 2-aminoadipate transaminase: CP977_12240, CP977_26240.
Malonyl-[acp] methyl ester <=> 3-Ketoglutaryl-[acp] methyl ester. Malonyl-[acp] methyl ester + Malonyl-[acyl-carrier protein] <=> 3-Ketoglutaryl-[acp] methyl ester + CO2 + Acyl-carrier protein (R10115, EC 2.3.1.179). Catalysed by 3-oxoacyl-[acyl-carrier-protein] synthase II: fabF.
3-Ketoglutaryl-[acp] methyl ester <=> 3-Hydroxyglutaryl-[acp] methyl ester. 3-Ketoglutaryl-[acp] methyl ester + NADPH + H+ <=> 3-Hydroxyglutaryl-[acp] methyl ester + NADP+ (R10116, EC 1.1.1.100). Catalysed by 3-oxoacyl-[acyl-carrier protein] reductase: CP977_02385, CP977_05495, fabG, CP977_08250, CP977_08475, CP977_14545, CP977_27360, CP977_27690, CP977_28665, CP977_31100.
Glutaryl-[acp] methyl ester <=> 3-Ketopimeloyl-[acp] methyl ester. Glutaryl-[acp] methyl ester + Malonyl-[acyl-carrier protein] <=> 3-Ketopimeloyl-[acp] methyl ester + CO2 + Acyl-carrier protein (R10119, EC 2.3.1.179). Catalysed by 3-oxoacyl-[acyl-carrier-protein] synthase II: fabF.
3-Ketopimeloyl-[acp] methyl ester <=> 3-Hydroxypimeloyl-[acp] methyl ester. 3-Ketopimeloyl-[acp] methyl ester + NADPH + H+ <=> 3-Hydroxypimeloyl-[acp] methyl ester + NADP+ (R10120, EC 1.1.1.100). Catalysed by 3-oxoacyl-[acyl-carrier protein] reductase: CP977_02385, CP977_05495, fabG, CP977_08250, CP977_08475, CP977_14545, CP977_27360, CP977_27690, CP977_28665, CP977_31100.
1,4-Dihydroxy-2-naphthoate + all-trans-Polyprenyl diphosphate <=> Demethylmenaquinol. all-trans-Polyprenyl diphosphate + 1,4-Dihydroxy-2-naphthoate <=> Demethylmenaquinol + Diphosphate + CO2 (R10757, EC 2.5.1.74). Catalysed by 1,4-dihydroxy-2-naphthoate polyprenyltransferase: CP977_26395.
Demethylmenaquinol <=> Menaquinol. Demethylmenaquinol + S-Adenosyl-L-methionine <=> Menaquinol + S-Adenosyl-L-homocysteine (R09736, EC 2.1.1.163). Catalysed by demethylmenaquinone methyltransferase / 2-methoxy-6-polyprenyl-1,4-benzoquinol methylase: CP977_20150.
